Cardiolipin Biosynthesis CL(a-13:0/22:0/23:0/a-25:0) (SMP0253267)

Organism: Homo sapiens
Category: Metabolite Pathway / Metabolic

Summary
Cardiolipin (CL) is an important component of the inner mitochondrial membrane where it constitutes about 20% of the total lipid composition. It is essential for the optimal function of numerous enzymes that are involved in mitochondrial energy metabolism (Wikipedia). Cardiolipin biosynthesis occurs mainly in the mitochondria, but there also exists an alternative synthesis route for CDP-diacylglycerol that takes place in the endoplasmic reticulum. This second route may supplement this pathway. All membrane-localized enzymes are coloured dark green in the image. First, dihydroxyacetone phosphate (or glycerone phosphate) from glycolysis is used by the cytosolic enzyme glycerol-3-phosphate dehydrogenase [NAD(+)] to synthesize sn-glycerol 3-phosphate. Second, the mitochondrial outer membrane enzyme glycerol-3-phosphate acyltransferase esterifies an acyl-group to the sn-1 position of sn-glycerol 3-phosphate to form 1-acyl-sn-glycerol 3-phosphate (lysophosphatidic acid or LPA). Third, the enzyme 1-acyl-sn-glycerol-3-phosphate acyltransferase converts LPA into phosphatidic acid (PA or 1,2-diacyl-sn-glycerol 3-phosphate) by esterifying an acyl-group to the sn-2 position of the glycerol backbone. PA is then transferred to the inner mitochondrial membrane to continue cardiolipin synthesis. Fourth, magnesium-dependent phosphatidate cytidylyltransferase catalyzes the conversion of PA into CDP-diacylglycerol. Fifth, CDP-diacylglycerol--glycerol-3-phosphate 3-phosphatidyltransferase synthesizes phosphatidylglycerophosphate (PGP). Sixth, phosphatidylglycerophosphatase and protein-tyrosine phosphatase dephosphorylates PGP to form phosphatidylglycerol (PG). Last, cardiolipin synthase catalyzes the synthesis of cardiolipin by transferring a phosphatidyl group from a second CDP-diacylglycerol to PG. It requires a divalent metal cation cofactor.

References
PMID 16678169, PMID 21173190, PMID 22409430, PMID 18238778, PMID 16460752, PMID 24549054, PMID 7772607, PMID 14702039, PMID 17974005